SRR9275430.asm1 (Gibbons-Lab/2021_microbiome_course_data): Folate biosynthesis
Organism: an organism or community that the file does not name
5 reactions and 3 genes.
The model file names no subsystems; reactions are grouped by the subsystem or pathway that their identifiers have in BiGG, VMH, KEGG or MetaCyc, so a group may be only a fragment of its pathway.

1. Dihydrofolate:NAD+ oxidoreductase, EC 1.5.1.3
   Folate + H+ + Nicotinamide adenine dinucleotide - reduced => 7,8-Dihydrofolate + Nicotinamide adenine dinucleotide  (cytosol)
   Genes: k141_23_19
   KEGG R02235; MetaNetX MNXR97399

2. Dihydroneopterin aldolase
   Dihydroneopterin => 2 Amino 4 hydroxy 6 hydroxymethyl 7 8 dihydropteridine + Glycolaldehyde  (cytosol)
   Genes: k141_60_4
   MetaNetX MNXR138235

3. Dihydropteroate synthase
   2 Amino 4 hydroxy 6 hydroxymethyl 7 8 dihydropteridine + 4-Aminobenzoate => Dihydropteroate + H2O  (cytosol)
   Genes: k141_60_3
   MetaNetX MNXR142732

4. 5,6,7,8-Tetrahydrofolate:NAD+ oxidoreductase, EC 1.5.1.3
   Folate + 2 H+ + 2 Nicotinamide adenine dinucleotide - reduced => 2 Nicotinamide adenine dinucleotide + 5,6,7,8-Tetrahydrofolate  (cytosol)
   Genes: k141_23_19
   KEGG R00937; MetaNetX MNXR104809

5. 5,6,7,8-Tetrahydrofolate:NADP+ oxidoreductase, EC 1.5.1.3
   Folate + 2 H+ + 2 Nicotinamide adenine dinucleotide phosphate - reduced => 2 Nicotinamide adenine dinucleotide phosphate + 5,6,7,8-Tetrahydrofolate  (cytosol)
   Genes: k141_23_19
   KEGG R00940; MetaNetX MNXR104810